One subsystem of R_bromii_L263 (cumbof/muODE), a genome-scale metabolic model of an organism or community that the file does not name: 3 reactions and 1 gene.

1. 3-oxoadipate:NAD+ oxidoreductase, EC 1.3.1.32
   H+ + NADH + Maleylacetate -> NAD + 3-Oxoadipate  (cytosol)
   Genes: NZ_DS480327_1_38

2. 3-oxoadipate:NADP+ oxidoreductase, EC 1.3.1.32
   H+ + NADPH + Maleylacetate -> NADP + 3-Oxoadipate  (cytosol)
   Genes: NZ_DS480327_1_38

3. maleylacetate reductase, EC 1.3.1.32
   H+ + NADH + 5-Methylmaleylacetate -> NAD + 2-Methyl-3-oxoadipate  (cytosol)
   Genes: NZ_DS480327_1_38

Subsystem: gamma-resorcylate degradation II